KBase model GCF_000017405.1: Valine, leucine and isoleucine biosynthesis
Organism: Brucella anthropi ATCC 49188
8 reactions and 6 genes.
The model file names no subsystems; reactions are grouped by the subsystem or pathway that their identifiers have in BiGG, VMH, KEGG or MetaCyc, so a group may be only a fragment of its pathway.

- H2O + Acetyl-CoA + 3-Methyl-2-oxobutanoate -> CoA + H+ + 2-Isopropylmalate in the cytosol. acetyl-CoA:3-methyl-2-oxobutanoate C-acetyltransferase (thioester-hydrolysing, carboxymethyl-forming) (EC 2.3.3.13, 4.1.3.12), encoded by OANT_RS08330.
- 2-Isopropylmalate <-> H2O + 2-Isopropylmaleate in the cytosol. 2-Isopropylmalate hydro-lyase (EC 4.2.1.33), encoded by OANT_RS17080 or OANT_RS04895 or (OANT_RS17080 and OANT_RS04895).
- 3-Isopropylmalate <-> H2O + 2-Isopropylmaleate in the cytosol. 3-Isopropylmalate hydro-lyase (EC 4.2.1.33), encoded by OANT_RS17080 or OANT_RS04895 or (OANT_RS17080 and OANT_RS04895).
- 2-Aceto-2-hydroxybutanoate <-> (R)-3-Hydroxy-3-methyl-2-oxopentanoate in the cytosol. (S)-2-Aceto-2-hydroxybutanoate:NADP+ oxidoreductase (isomerizing) (EC 1.1.1.86, 5.4.99.3), encoded by OANT_RS09425.
- NADP + 2,3-Dihydroxy-3-methylvalerate <-> NADPH + H+ + (R)-3-Hydroxy-3-methyl-2-oxopentanoate in the cytosol. (R)-2,3-Dihydroxy-3-methylpentanoate:NADP+ oxidoreductase (isomerizing) (EC 1.1.1.86), encoded by OANT_RS09425.
- NAD + 3-Isopropylmalate <-> NADH + H+ + 2-isopropyl-3-oxosuccinate in the cytosol. 3-Isopropylmalate:NAD+ oxidoreductase (EC 1.1.1.85), encoded by OANT_RS17025.
- 2,3-Dihydroxy-3-methylvalerate -> H2O + 3MOP in the cytosol. (R)-2,3-Dihydroxy-3-methylpentanoate hydro-lyase (EC 4.2.1.9), encoded by OANT_RS00570.
- NADP + 2,3-Dihydroxy-isovalerate <-> NADPH + H+ + 2-Oxo-3-hydroxyisovalerate in the cytosol. (R)-2,3-Dihydroxy-3-methylbutanoate:NADP+ oxidoreductase (isomerizing) (EC 1.1.1.86), encoded by OANT_RS09425.